chitin degradation III (Serratia) in an organism or community that the file does not name
Subsystem of akk_GCF_018847155.1 (Zhangjyfree/fast-mic-manuscript), a genome-scale metabolic model of an organism or community that the file does not name. It holds 8 reactions and 8 genes.

reaction | equation | compartment | EC | gene rule | PMID
rxn00016_c0: chitobiose N-acetylglucosaminohydrolase | H2O + Chitobiose → 2 N-Acetyl-D-glucosamine | cytosol | 3.2.1.52 | NZ_CP072024_1_1421 or NZ_CP072024_1_1850 or NZ_CP072024_1_2195 or NZ_CP072024_1_2196 or NZ_CP072024_1_2324 or NZ_CP072024_1_2335 or NZ_CP072024_1_695 or NZ_CP072024_1_863 | -
rxn02495_c0: beta-D-Galactosyl-1,4-beta-D-glucosylceramide N-acetylhexosaminohydrolase | H2O + GA2 → LacCer + N-Acetyl-D-chondrosamine | cytosol | 3.2.1.52 | NZ_CP072024_1_1421 or NZ_CP072024_1_1850 or NZ_CP072024_1_2195 or NZ_CP072024_1_2196 or NZ_CP072024_1_2324 or NZ_CP072024_1_2335 or NZ_CP072024_1_695 or NZ_CP072024_1_863 | -
rxn02922_c0: Trihexosylceramide N-acetylhexosaminohydrolase | H2O + Globoside → N-Acetyl-D-chondrosamine + Trihexosylceramide | cytosol | 3.2.1.52 | NZ_CP072024_1_1421 or NZ_CP072024_1_1850 or NZ_CP072024_1_2195 or NZ_CP072024_1_2196 or NZ_CP072024_1_2324 or NZ_CP072024_1_2335 or NZ_CP072024_1_695 or NZ_CP072024_1_863 | -
rxn06737_c0: N-Acetyl-D-galactosaminyl-(N-acetylneuraminyl)-D-galactosyl-D- glucosylceramide N-acetylhexosaminohydrolase | H2O + GM2 → N-Acetyl-D-chondrosamine + GM3 | cytosol | 3.2.1.52 | NZ_CP072024_1_1421 or NZ_CP072024_1_1850 or NZ_CP072024_1_2195 or NZ_CP072024_1_2196 or NZ_CP072024_1_2324 or NZ_CP072024_1_2335 or NZ_CP072024_1_695 or NZ_CP072024_1_863 | -
rxn15005_c0: chitobiose N-acetylglucosaminohydrolase | H2O + Chitobiose → 2 N-Acetyl-beta-D-glucosamine | cytosol | 3.2.1.52 | NZ_CP072024_1_1421 or NZ_CP072024_1_1850 or NZ_CP072024_1_2195 or NZ_CP072024_1_2196 or NZ_CP072024_1_2324 or NZ_CP072024_1_2335 or NZ_CP072024_1_695 or NZ_CP072024_1_863 | -
rxn15406_c0: beta-D-Galactosyl-1,4-beta-D-glucosylceramide N-acetylhexosaminohydrolase | H2O + GA2 → LacCer + N-Acetyl-beta-D-galactosamine | cytosol | 3.2.1.52 | NZ_CP072024_1_1421 or NZ_CP072024_1_1850 or NZ_CP072024_1_2195 or NZ_CP072024_1_2196 or NZ_CP072024_1_2324 or NZ_CP072024_1_2335 or NZ_CP072024_1_695 or NZ_CP072024_1_863 | -
rxn15451_c0: Trihexosylceramide N-acetylhexosaminohydrolase | H2O + Globoside → Trihexosylceramide + N-Acetyl-beta-D-galactosamine | cytosol | 3.2.1.52 | NZ_CP072024_1_1421 or NZ_CP072024_1_1850 or NZ_CP072024_1_2195 or NZ_CP072024_1_2196 or NZ_CP072024_1_2324 or NZ_CP072024_1_2335 or NZ_CP072024_1_695 or NZ_CP072024_1_863 | -
rxn15478_c0: N-Acetyl-D-galactosaminyl-(N-acetylneuraminyl)-D-galactosyl-D- glucosylceramide N-acetylhexosaminohydrolase | H2O + GM2 → GM3 + N-Acetyl-beta-D-galactosamine | cytosol | 3.2.1.52 | NZ_CP072024_1_1421 or NZ_CP072024_1_1850 or NZ_CP072024_1_2195 or NZ_CP072024_1_2196 or NZ_CP072024_1_2324 or NZ_CP072024_1_2335 or NZ_CP072024_1_695 or NZ_CP072024_1_863 | -